# Carbon metabolism - Wukongibacter baidiensis DY30321
KEGG pathway wbd01200
Organism: Wukongibacter baidiensis DY30321
Projected from a reference pathway through KEGG orthologs, so not all of it need apply to this organism.
Only part of this genome's gene assignments is listed here.
Class: Pathway map

[Pentose phosphate pathway, oxidative phase, glucose-6P => ribulose-5P (module M00006, partly present)]
(1) beta-D-Glucose 6-phosphate => D-Glucono-1,5-lactone 6-phosphate. Reaction R02736 or R10907.
(2) D-Glucono-1,5-lactone 6-phosphate => 6-Phospho-D-gluconate. Reaction R02035.
(3) 6-Phospho-D-gluconate => D-Ribulose 5-phosphate. 6-Phospho-D-gluconate + NADP+ <=> D-Ribulose 5-phosphate + CO2 + NADPH + H+ (R01528, EC 1.1.1.44). Catalysed by 6-phosphogluconate dehydrogenase: gnd (R9X47_04890). Alternatively: 6-Phospho-D-gluconate + NAD+ <=> D-Ribulose 5-phosphate + CO2 + NADH + H+ (R10221, EC 1.1.1.343). Catalysed by 6-phosphogluconate dehydrogenase: gnd.
